Glutathione metabolism in Ruminococcus sp. A254.MGS-254 & CAG:254 (metagenomic species pangenome msp_0178)
Subsystem of Gut microbiome atlas model msp_0178, a genome-scale metabolic model of Ruminococcus sp. A254.MGS-254 & CAG:254 (metagenomic species pangenome msp_0178). It holds 8 reactions.
The model file names no subsystems; reactions are grouped by the subsystem or pathway that their identifiers have in BiGG, VMH, KEGG or MetaCyc, so a group may be only a fragment of its pathway.

reaction | equation | compartment | EC | gene rule | PMID
rxn00198: Isocitrate:NADP+ oxidoreductase (decarboxylating) | NADP + Isocitrate => NADPH + CO2 + 2-Oxoglutarate | cytosol | 1.1.1.42 | - | -
rxn00350: glutathione hydralase (periplasmic) | H2O + GSH <=> L-Glutamate + Cys-Gly | cytosol | 2.3.2.2, 3.4.11.4 | - | -
rxn00650: membrane alanyl aminopeptidase | H2O + Cys-Gly <=> Glycine + L-Cysteine | cytosol | 3.4.11.2, 3.4.11.1, 3.4.11.23, 3.4.13.3 | - | -
rxn01981: (5-L-Glutamyl)-L-amino-acid 5-glutamyltransferase (cyclizing) | gamma-Glutamylcysteine => L-Cysteine + 5-Oxoproline | cytosol | 2.3.2.4 | - | -
rxn06472: (5-L-Glutamyl)-L-amino-acid 5-glutamyltransferase (cyclizing) | (5-L-Glutamyl)-L-amino acid => 5-Oxoproline + L-Amino acid | cytosol | 2.3.2.4 | - | -
rxn12049: S-adenosylmethioninamine:cadaverine 3-aminopropyltransferase | S-Adenosylmethioninamine + Cadaverine => H+ + 5-Methylthioadenosine + Aminopropylcadaverine | cytosol | 2.5.1.16 | - | -
rxn12053: 2'-deoxyribonucleoside-diphosphate:tryparedoxin-disulfide | H2O + 2'-Deoxyribonucleoside diphosphate + Tryparedoxin disulfide => 2 H+ + Ribonucleoside diphosphate + Tryparedoxin | cytosol | 1.17.4.1 | - | -
rxn12054: 2'-deoxyribonucleoside-diphosphate:trypanothione-disulfide | TSH + Ribonucleoside diphosphate => H2O + TSST + 2'-Deoxyribonucleoside diphosphate | cytosol | 1.17.4.1 | - | -